One subsystem of 2702.468 (emmamglass/bacterialvaginosis_interactions), a genome-scale metabolic model of Gardnerella vaginalis: 4 reactions and 3 genes.
The model file names no subsystems; reactions are grouped by the subsystem or pathway that their identifiers have in BiGG, VMH, KEGG or MetaCyc, so a group may be only a fragment of its pathway.
Identifiers like ccb:Clocel_2409 are KEGG genes, often of other species, which seem to stand in for this genome's matching genes.

1. 5-amino-6-(5-phosphoribitylamino)uracil phosphatase, EC 3.1.3.-, 3.1.3.104
   5-Amino-6--5-phosphoribitylaminouracil + H2O → 4--1-D-Ribitylamino-5-aminouracil + Phosphate  (cytosol)
   Genes: ccb:Clocel_2409

2. ATP:riboflavin 5'-phosphotransferase, EC 2.7.1.26
   Riboflavin + ATP ⇌ ADP + FMN  (cytosol)
   Genes: sbr:SY1_23010 or gva:HMPREF0424_0288

3. ATP:FMN adenylyltransferase, EC 2.7.7.2
   ATP + FMN → FAD + PPi  (cytosol)
   Genes: sbr:SY1_23010 or gva:HMPREF0424_0288

4. Fad Pyrophosphatase, EC 3.6.1.18, 3.6.1.9
   H2O + FAD → AMP + FMN + 2 H+  (cytosol)

Genes: ccb:Clocel_2409, sbr:SY1_23010, gva:HMPREF0424_0288

Subsystem: Riboflavin metabolism